A KEGG organism pathway
Organism: Cryobacterium arcticum (Prokaryotes > Bacteria > Actinomycetota > Cryobacterium)
Derived from the reference map by orthology, which does not show that the pathway is active here.

Reaction sequence 1
1. Nitrate => Nitrite. Nitrite + Acceptor + H2O <=> Nitrate + Reduced acceptor (R00798, EC 1.7.99.-). Catalysed by assimilatory nitrate reductase electron transfer subunit: PA27867_1090; nitrate reductase / nitrite oxidoreductase, alpha subunit: PA27867_2182; nitrate reductase / nitrite oxidoreductase, beta subunit: PA27867_2181; assimilatory nitrate reductase catalytic subunit: PA27867_1089; nitrate reductase gamma subunit: PA27867_2179. Alternatively: Nitrate + Hydroquinone <=> Nitrite + Quinone + H2O (R09497, EC 1.7.5.1). Catalysed by nitrate reductase / nitrite oxidoreductase, alpha subunit: PA27867_2182; nitrate reductase / nitrite oxidoreductase, beta subunit: PA27867_2181; nitrate reductase gamma subunit: PA27867_2179.
2. Nitrite => Ammonia. Ammonia + 3 NAD+ + 2 H2O <=> Nitrite + 3 NADH + 3 H+ (R00787, EC 1.7.1.15). Catalysed by nitrite reductase (NADH) large subunit: PA27867_1085, PA27867_2177; nitrite reductase (NADH) small subunit: PA27867_1086, PA27867_2176.

Reaction sequence 2 (genes listed for only part of it)
1. Nitrate => Nitrite. Reaction R00798 (PA27867_1090, PA27867_2182, PA27867_2181, PA27867_1089, PA27867_2179), as in step 1 of reaction sequence 1.
2. Nitrite => Nitric oxide. Nitric oxide + H2O + Ferricytochrome c <=> Nitrite + Ferrocytochrome c + H+ (R00783, EC 1.7.2.1). Catalysed by nitrite reductase (NO-forming): PA27867_2168. Alternatively: Nitric oxide + H2O + Oxidized azurin <=> Nitrite + Reduced azurin + H+ (R00785, EC 1.7.2.1). Catalysed by nitrite reductase (NO-forming): PA27867_2168.
3. Nitric oxide => Nitrous oxide. Reaction R00294. No gene is listed for this step.
4. Nitrous oxide => Nitrogen. Reaction R02804. No gene is listed for this step.

This pathway is Nitrogen cycle - Cryobacterium arcticum.
KEGG pathway cart01310
Class: Pathway map

This map is essentially the same as map00910 Nitrogen metabolism, but an emphasis here is how chemical compounds are transformed as a biogeochemical cycle and how different microorganisms are involved in specific transformation processes represented by KEGG module M numbers. They include: nitrogen fixation of converting atmospheric nitrogen to ammonia by diazotrophs, such as Rhizobium and Klebsiella, nitrification or oxidation of ammonia to nitrite and nitrate by denitrifying bacteria, such as Nitrosospira, denitrification or reduction of nitrate ultimately to molecular nitrogen by denitrifying bacteria, such as Pseudomonas, dissimilatory nitrate reduction from nitrate to ammonia by many bacteria including Enterobacteria, and annamox or anaerobic ammonium oxidation for conversion of nitrite and ammonium ion directly to molecular nitrogen by certain Planctomycetota. In the nitrogen cycle, eukaryotes are involved only in the energy-consuming assimilatory nitrate reduction. More details of organism groups responsible for each transformation step can be viewed from Taxonomy mapping.

Modules complete in this genome
Dissimilatory nitrate reduction, nitrate => ammonia (M00530)
